One subsystem of META-1 (Salb-GEM), a genome-scale metabolic model of Streptomyces albus J1074: 3 reactions and 3 genes.

1. NAD+-dependent L-rhamnofuranose 1-dehydrogenase;(NAD+) L-rhamnofuranose 1-dehydrogenase, EC 1.1.1.173
   L-Rhamnofuranose + NAD+ <-> L-rhamnono-1,4-lactone + NADH + H+  (system)
   Genes: AGI87312.1 or AGI91310.1

2. (NADP)+ L-rhamnofuranose 1-dehydrogenase;(NADP+) L-rhamnofuranose 1-dehydrogenase, EC 1.1.1.378
   L-Rhamnofuranose + NAD(P)+ -> L-rhamnono-1,4-lactone + NADH-P-OR-NOP + H+  (system)
   Genes: AGI87312.1 or AGI91310.1

3. 2-keto-3-deoxy-L-rhamnonate 4-dehydrogenase, EC 1.1.1.401
   2-dehydro-3-deoxy-L-rhamnonate + NAD+ -> 2,4-didehydro-3-deoxy-L-rhamnonate + NADH + H+  (system)
   Genes: AGI88135.1

Genes: AGI87312.1, AGI91310.1, AGI88135.1

Subsystem: L-rhamnose degradation III